One subsystem of Model Exported from COBRA Toolbox (Ampholyt/ppa-yli-comparison), a genome-scale metabolic model of Yarrowia lipolytica CLIB122: 5 reactions.

1. erythroseS
   ADP + D Erythrose 4 phosphate ⇌ ATP + erythrose  (cytoplasm)

2. erythritolS
   H + Nicotinamide adenine dinucleotide reduced + erythrose ⇌ Nicotinamide adenine dinucleotide + erythritol  (cytoplasm)

3. erythritolT
   erythritol [cytoplasm] ⇌ erythritol [extracellular]

Boundary reactions, extracellular, leaves the system: erythritol.

Boundary reactions, cytoplasm, leaves the system: Biomass: total.

Subsystem: Unnamed group